Fatty acid biosynthesis in Escherichia coli KTE58
Subsystem of AGORA2 Escherichia coli KTE58, a genome-scale metabolic model of Escherichia coli KTE58, version 2.01. It holds 3 reactions and 2 genes.

reaction | equation | compartment | EC | gene rule | PMID
HOPC4OR: 3-Hydroxy-OPC4-CoA :NAD+ Oxidoreductase | 3-Hydroxy-OPC4-CoA + NAD+ <-> 3-Oxo-OPC4-CoA + H+ + NADH | cytosol | - | A1SO_RS09590 or A1SO_RS01370 | -
HOPC6OR: 3-Hydroxy-OPC6-CoA:NAD+ Oxidoreductase | 3-Hydroxy-OPC6-CoA + NAD+ <-> 3-Oxo-OPC6-CoA + H+ + NADH | cytosol | - | A1SO_RS09590 or A1SO_RS01370 | -
HOPC8OR: 3-Hydroxy-OPC8-CoA:NAD+ Oxidoreductase | 3-Hydroxy-OPC8-CoA + NAD+ <-> 3-Oxo-OPC8-CoA + H+ + NADH | cytosol | - | A1SO_RS01370 or A1SO_RS09590 | -

Genes: A1SO_RS09590, A1SO_RS01370